HepG2_ecModel_batch_MEM (SysBioChalmers/EnzymeConstrained_humanModels): Transport, extracellular (part 5 of 5)
Organism: an organism or community that the file does not name
1276 reactions and 126 genes.
The model file names no subsystems; reactions are grouped by the subsystem or pathway that their identifiers have in BiGG, VMH, KEGG or MetaCyc, so a group may be only a fragment of its pathway.

- (R)-3-hydroxybutanoate [extracellular] + AKG [cytosol] => (R)-3-hydroxybutanoate [cytosol] + AKG [extracellular]. (reversible), encoded by SLC16A6 or SLC16A3 or SLC16A1 or SLC16A4 or SLC16A5.
- (R)-3-hydroxybutanoate [cytosol] + acetate [extracellular] => (R)-3-hydroxybutanoate [extracellular] + acetate [cytosol]. HMR_6036, encoded by SLC16A6 or SLC16A3 or SLC16A1 or SLC16A4 or SLC16A5.
- (R)-3-hydroxybutanoate [extracellular] + acetate [cytosol] => (R)-3-hydroxybutanoate [cytosol] + acetate [extracellular]. (reversible), encoded by SLC16A6 or SLC16A3 or SLC16A1 or SLC16A4 or SLC16A5.
- (R)-3-hydroxybutanoate [cytosol] + formate [extracellular] => (R)-3-hydroxybutanoate [extracellular] + formate [cytosol]. HMR_6041, encoded by SLC16A6 or SLC16A3 or SLC16A1 or SLC16A4 or SLC16A5.
- (R)-3-hydroxybutanoate [extracellular] + formate [cytosol] => (R)-3-hydroxybutanoate [cytosol] + formate [extracellular]. (reversible), encoded by SLC16A6 or SLC16A3 or SLC16A1 or SLC16A4 or SLC16A5.
- (R)-3-hydroxybutanoate [cytosol] + propanoate [extracellular] => (R)-3-hydroxybutanoate [extracellular] + propanoate [cytosol]. HMR_6045, encoded by SLC16A6 or SLC16A3 or SLC16A1 or SLC16A4 or SLC16A5.
- (R)-3-hydroxybutanoate [extracellular] + propanoate [cytosol] => (R)-3-hydroxybutanoate [cytosol] + propanoate [extracellular]. (reversible), encoded by SLC16A6 or SLC16A3 or SLC16A1 or SLC16A4 or SLC16A5.
- (R)-3-hydroxybutanoate [cytosol] + acetoacetate [extracellular] => (R)-3-hydroxybutanoate [extracellular] + acetoacetate [cytosol]. HMR_6047, encoded by SLC16A6 or SLC16A3 or SLC16A1 or SLC16A4 or SLC16A5.
- (R)-3-hydroxybutanoate [extracellular] + acetoacetate [cytosol] => (R)-3-hydroxybutanoate [cytosol] + acetoacetate [extracellular]. (reversible), encoded by SLC16A6 or SLC16A3 or SLC16A1 or SLC16A4 or SLC16A5.
- (R)-3-hydroxybutanoate [cytosol] + L-lactate [extracellular] => (R)-3-hydroxybutanoate [extracellular] + L-lactate [cytosol]. HMR_6050, encoded by SLC16A6 or SLC16A3 or SLC16A1 or SLC16A4 or SLC16A5.
- (R)-3-hydroxybutanoate [extracellular] + L-lactate [cytosol] => (R)-3-hydroxybutanoate [cytosol] + L-lactate [extracellular]. (reversible), encoded by SLC16A6 or SLC16A3 or SLC16A1 or SLC16A4 or SLC16A5.
- (R)-3-hydroxybutanoate [cytosol] + butyrate [extracellular] => (R)-3-hydroxybutanoate [extracellular] + butyrate [cytosol]. HMR_6052, encoded by SLC16A6 or SLC16A3 or SLC16A1 or SLC16A4 or SLC16A5.
- (R)-3-hydroxybutanoate [extracellular] + butyrate [cytosol] => (R)-3-hydroxybutanoate [cytosol] + butyrate [extracellular]. (reversible), encoded by SLC16A6 or SLC16A3 or SLC16A1 or SLC16A4 or SLC16A5.
- (R)-3-hydroxybutanoate [cytosol] + retinoate [extracellular] => (R)-3-hydroxybutanoate [extracellular] + retinoate [cytosol]. HMR_6053, encoded by SLC16A6 or SLC16A3 or SLC16A1 or SLC16A4 or SLC16A5.
- (R)-3-hydroxybutanoate [extracellular] + retinoate [cytosol] => (R)-3-hydroxybutanoate [cytosol] + retinoate [extracellular]. (reversible), encoded by SLC16A6 or SLC16A3 or SLC16A1 or SLC16A4 or SLC16A5.
- acetoacetate [cytosol] + retinoate [extracellular] => acetoacetate [extracellular] + retinoate [cytosol]. HMR_6005, encoded by SLC16A6 or SLC16A3 or SLC16A1 or SLC16A4 or SLC16A5.
- acetoacetate [extracellular] + L-lactate [cytosol] => acetoacetate [cytosol] + L-lactate [extracellular]. HMR_6004, encoded by SLC16A6 or SLC16A3 or SLC16A1 or SLC16A4 or SLC16A5.
- acetoacetate [cytosol] + propanoate [extracellular] => acetoacetate [extracellular] + propanoate [cytosol]. HMR_6003, encoded by SLC16A6 or SLC16A3 or SLC16A1 or SLC16A4 or SLC16A5.
- 2-hydroxybutyrate [cytosol] + acetoacetate [extracellular] => 2-hydroxybutyrate [extracellular] + acetoacetate [cytosol]. HMR_6006, encoded by SLC16A6 or SLC16A3 or SLC16A1 or SLC16A4 or SLC16A5.
- 2-hydroxybutyrate [extracellular] + H+ [extracellular] => 2-hydroxybutyrate [cytosol] + H+ [cytosol]. HMR_8075, encoded by SLC16A3 or SLC16A1.
- 2-hydroxybutyrate [cytosol] + pyruvate [extracellular] => 2-hydroxybutyrate [extracellular] + pyruvate [cytosol]. HMR_6007, encoded by SLC16A6 or SLC16A3 or SLC16A1 or SLC16A4 or SLC16A5.
- 2-hydroxybutyrate [extracellular] + acetoacetate [cytosol] => 2-hydroxybutyrate [cytosol] + acetoacetate [extracellular]. (reversible), encoded by SLC16A6 or SLC16A3 or SLC16A1 or SLC16A4 or SLC16A5.
- 2-hydroxybutyrate [cytosol] + formate [extracellular] => 2-hydroxybutyrate [extracellular] + formate [cytosol]. HMR_6009, encoded by SLC16A6 or SLC16A3 or SLC16A1 or SLC16A4 or SLC16A5.
- 2-hydroxybutyrate [extracellular] + pyruvate [cytosol] => 2-hydroxybutyrate [cytosol] + pyruvate [extracellular]. (reversible), encoded by SLC16A6 or SLC16A3 or SLC16A1 or SLC16A4 or SLC16A5.
- 2-hydroxybutyrate [cytosol] + propanoate [extracellular] => 2-hydroxybutyrate [extracellular] + propanoate [cytosol]. HMR_6010, encoded by SLC16A6 or SLC16A3 or SLC16A1 or SLC16A4 or SLC16A5.
- 2-hydroxybutyrate [extracellular] + acetate [cytosol] => 2-hydroxybutyrate [cytosol] + acetate [extracellular]. (reversible), encoded by SLC16A6 or SLC16A3 or SLC16A1 or SLC16A4 or SLC16A5.
- 2-hydroxybutyrate [cytosol] + L-lactate [extracellular] => 2-hydroxybutyrate [extracellular] + L-lactate [cytosol]. HMR_6011, encoded by SLC16A6 or SLC16A3 or SLC16A1 or SLC16A4 or SLC16A5.
- 2-hydroxybutyrate [extracellular] + formate [cytosol] => 2-hydroxybutyrate [cytosol] + formate [extracellular]. (reversible), encoded by SLC16A6 or SLC16A3 or SLC16A1 or SLC16A4 or SLC16A5.
- 2-hydroxybutyrate [cytosol] + butyrate [extracellular] => 2-hydroxybutyrate [extracellular] + butyrate [cytosol]. HMR_6012, encoded by SLC16A6 or SLC16A3 or SLC16A1 or SLC16A4 or SLC16A5.
- 2-hydroxybutyrate [extracellular] + propanoate [cytosol] => 2-hydroxybutyrate [cytosol] + propanoate [extracellular]. (reversible), encoded by SLC16A6 or SLC16A3 or SLC16A1 or SLC16A4 or SLC16A5.
- 2-hydroxybutyrate [cytosol] + retinoate [extracellular] => 2-hydroxybutyrate [extracellular] + retinoate [cytosol]. HMR_6013, encoded by SLC16A6 or SLC16A3 or SLC16A1 or SLC16A4 or SLC16A5.
- 2-hydroxybutyrate [extracellular] + L-lactate [cytosol] => 2-hydroxybutyrate [cytosol] + L-lactate [extracellular]. (reversible), encoded by SLC16A6 or SLC16A3 or SLC16A1 or SLC16A4 or SLC16A5.
- 2-hydroxybutyrate [cytosol] + AKG [extracellular] => 2-hydroxybutyrate [extracellular] + AKG [cytosol]. HMR_6030, encoded by SLC16A6 or SLC16A3 or SLC16A1 or SLC16A4 or SLC16A5.
- 2-hydroxybutyrate [extracellular] + butyrate [cytosol] => 2-hydroxybutyrate [cytosol] + butyrate [extracellular]. (reversible), encoded by SLC16A6 or SLC16A3 or SLC16A1 or SLC16A4 or SLC16A5.
- (R)-3-hydroxybutanoate [extracellular] + 2-hydroxybutyrate [cytosol] => (R)-3-hydroxybutanoate [cytosol] + 2-hydroxybutyrate [extracellular]. (reversible), encoded by SLC16A6 or SLC16A3 or SLC16A1 or SLC16A4 or SLC16A5.
- 2-hydroxybutyrate [extracellular] + retinoate [cytosol] => 2-hydroxybutyrate [cytosol] + retinoate [extracellular]. (reversible), encoded by SLC16A6 or SLC16A3 or SLC16A1 or SLC16A4 or SLC16A5.
- pyruvate [cytosol] + retinoate [extracellular] => pyruvate [extracellular] + retinoate [cytosol]. HMR_6020, encoded by SLC16A6 or SLC16A3 or SLC16A1 or SLC16A4 or SLC16A5.
- H+ [extracellular] + pyruvate [extracellular] => H+ [cytosol] + pyruvate [cytosol]. HMR_4928, encoded by SLC16A6 or SLC16A3 or SLC16A1 or SLC16A4 or SLC16A5.
- acetoacetate [extracellular] + pyruvate [cytosol] => acetoacetate [cytosol] + pyruvate [extracellular]. (reversible), encoded by SLC16A6 or SLC16A3 or SLC16A1 or SLC16A4 or SLC16A5.
- acetoacetate [cytosol] + butyrate [extracellular] => acetoacetate [extracellular] + butyrate [cytosol]. HMR_6046, encoded by SLC16A6 or SLC16A3 or SLC16A1 or SLC16A4 or SLC16A5.
- acetoacetate [extracellular] + AKG [cytosol] => acetoacetate [cytosol] + AKG [extracellular]. HMR_6025, encoded by SLC16A6 or SLC16A3 or SLC16A1 or SLC16A4 or SLC16A5.
- acetate [extracellular] + acetoacetate [cytosol] => acetate [cytosol] + acetoacetate [extracellular]. (reversible), encoded by SLC16A6 or SLC16A3 or SLC16A1 or SLC16A4 or SLC16A5.
- acetate [cytosol] + formate [extracellular] => acetate [extracellular] + formate [cytosol]. HMR_6031, encoded by SLC16A6 or SLC16A3 or SLC16A1 or SLC16A4 or SLC16A5.
- acetate [extracellular] + AKG [cytosol] => acetate [cytosol] + AKG [extracellular]. HMR_6022, encoded by SLC16A6 or SLC16A3 or SLC16A1 or SLC16A4 or SLC16A5.
- acetate [cytosol] + propanoate [extracellular] => acetate [extracellular] + propanoate [cytosol]. HMR_6032, encoded by SLC16A6 or SLC16A3 or SLC16A1 or SLC16A4 or SLC16A5.
- acetate [extracellular] + L-lactate [cytosol] => acetate [cytosol] + L-lactate [extracellular]. HMR_6033, encoded by SLC16A6 or SLC16A3 or SLC16A1 or SLC16A4 or SLC16A5.
- acetate [cytosol] + butyrate [extracellular] => acetate [extracellular] + butyrate [cytosol]. HMR_6034, encoded by SLC16A6 or SLC16A3 or SLC16A1 or SLC16A4 or SLC16A5.
- acetate [extracellular] + pyruvate [cytosol] => acetate [cytosol] + pyruvate [extracellular]. (reversible), encoded by SLC16A6 or SLC16A3 or SLC16A1 or SLC16A4 or SLC16A5.
- acetate [cytosol] + retinoate [extracellular] => acetate [extracellular] + retinoate [cytosol]. HMR_6035, encoded by SLC16A6 or SLC16A3 or SLC16A1 or SLC16A4 or SLC16A5.
- acetate [extracellular] + formate [cytosol] => acetate [cytosol] + formate [extracellular]. (reversible), encoded by SLC16A6 or SLC16A3 or SLC16A1 or SLC16A4 or SLC16A5.
- acetate [cytosol] + AKG [extracellular] => acetate [extracellular] + AKG [cytosol]. (reversible), encoded by SLC16A6 or SLC16A3 or SLC16A1 or SLC16A4 or SLC16A5.
- acetate [extracellular] + propanoate [cytosol] => acetate [cytosol] + propanoate [extracellular]. (reversible), encoded by SLC16A6 or SLC16A3 or SLC16A1 or SLC16A4 or SLC16A5.
- acetate [cytosol] + L-lactate [extracellular] => acetate [extracellular] + L-lactate [cytosol]. (reversible), encoded by SLC16A6 or SLC16A3 or SLC16A1 or SLC16A4 or SLC16A5.
- acetate [extracellular] + butyrate [cytosol] => acetate [cytosol] + butyrate [extracellular]. (reversible), encoded by SLC16A6 or SLC16A3 or SLC16A1 or SLC16A4 or SLC16A5.
- AKG [cytosol] + butyrate [extracellular] => AKG [extracellular] + butyrate [cytosol]. HMR_6027, encoded by SLC16A6 or SLC16A3 or SLC16A1 or SLC16A4 or SLC16A5.
- AKG [extracellular] + Na+ [extracellular] => AKG [cytosol] + Na+ [cytosol]. HMR_4933, encoded by SLC25A19.
- AKG [cytosol] + pyruvate [extracellular] => AKG [extracellular] + pyruvate [cytosol]. HMR_6014, encoded by SLC16A6 or SLC16A3 or SLC16A1 or SLC16A4 or SLC16A5.
- AKG [extracellular] + 3 Na+ [extracellular] => AKG [cytosol] + 3 Na+ [cytosol]. HMR_5992, encoded by SLC13A3.
- AKG [cytosol] + formate [extracellular] => AKG [extracellular] + formate [cytosol]. HMR_6023, encoded by SLC16A6 or SLC16A3 or SLC16A1 or SLC16A4 or SLC16A5.
- AKG [extracellular] + pyruvate [cytosol] => AKG [cytosol] + pyruvate [extracellular]. (reversible), encoded by SLC16A6 or SLC16A3 or SLC16A1 or SLC16A4 or SLC16A5.
- AKG [cytosol] + propanoate [extracellular] => AKG [extracellular] + propanoate [cytosol]. HMR_6024, encoded by SLC16A6 or SLC16A3 or SLC16A1 or SLC16A4 or SLC16A5.
- AKG [extracellular] + formate [cytosol] => AKG [cytosol] + formate [extracellular]. (reversible), encoded by SLC16A6 or SLC16A3 or SLC16A1 or SLC16A4 or SLC16A5.
- AKG [cytosol] + L-lactate [extracellular] => AKG [extracellular] + L-lactate [cytosol]. HMR_6026, encoded by SLC16A6 or SLC16A3 or SLC16A1 or SLC16A4 or SLC16A5.
- AKG [extracellular] + propanoate [cytosol] => AKG [cytosol] + propanoate [extracellular]. (reversible), encoded by SLC16A6 or SLC16A3 or SLC16A1 or SLC16A4 or SLC16A5.
- AKG [cytosol] + retinoate [extracellular] => AKG [extracellular] + retinoate [cytosol]. HMR_6028, encoded by SLC16A6 or SLC16A3 or SLC16A1 or SLC16A4 or SLC16A5.
- acetoacetate [cytosol] + AKG [extracellular] => acetoacetate [extracellular] + AKG [cytosol]. (reversible), encoded by SLC16A6 or SLC16A3 or SLC16A1 or SLC16A4 or SLC16A5.
- acetoacetate [extracellular] + formate [cytosol] => acetoacetate [cytosol] + formate [extracellular]. (reversible), encoded by SLC16A6 or SLC16A3 or SLC16A1 or SLC16A4 or SLC16A5.
- acetoacetate [cytosol] + L-lactate [extracellular] => acetoacetate [extracellular] + L-lactate [cytosol]. (reversible), encoded by SLC16A6 or SLC16A3 or SLC16A1 or SLC16A4 or SLC16A5.
- acetoacetate [extracellular] + propanoate [cytosol] => acetoacetate [cytosol] + propanoate [extracellular]. (reversible), encoded by SLC16A6 or SLC16A3 or SLC16A1 or SLC16A4 or SLC16A5.
- formate [cytosol] + propanoate [extracellular] => formate [extracellular] + propanoate [cytosol]. HMR_6037, encoded by SLC16A6 or SLC16A3 or SLC16A1 or SLC16A4 or SLC16A5.
- formate [extracellular] + L-lactate [cytosol] => formate [cytosol] + L-lactate [extracellular]. HMR_6038, encoded by SLC16A6 or SLC16A3 or SLC16A1 or SLC16A4 or SLC16A5.
- formate [cytosol] + pyruvate [extracellular] => formate [extracellular] + pyruvate [cytosol]. HMR_6016, encoded by SLC16A6 or SLC16A3 or SLC16A1 or SLC16A4 or SLC16A5.
- butyrate [cytosol] + formate [extracellular] => butyrate [extracellular] + formate [cytosol]. HMR_6039, encoded by SLC16A6 or SLC16A3 or SLC16A1 or SLC16A4 or SLC16A5.
- butyrate [extracellular] + L-lactate [cytosol] => butyrate [cytosol] + L-lactate [extracellular]. HMR_6048, encoded by SLC16A6 or SLC16A3 or SLC16A1 or SLC16A4 or SLC16A5.
- butyrate [cytosol] + pyruvate [extracellular] => butyrate [extracellular] + pyruvate [cytosol]. HMR_6019, encoded by SLC16A6 or SLC16A3 or SLC16A1 or SLC16A4 or SLC16A5.
- butyrate [extracellular] + pyruvate [cytosol] => butyrate [cytosol] + pyruvate [extracellular]. (reversible), encoded by SLC16A6 or SLC16A3 or SLC16A1 or SLC16A4 or SLC16A5.
- butyrate [cytosol] + propanoate [extracellular] => butyrate [extracellular] + propanoate [cytosol]. HMR_6043, encoded by SLC16A6 or SLC16A3 or SLC16A1 or SLC16A4 or SLC16A5.
- butyrate [extracellular] + formate [cytosol] => butyrate [cytosol] + formate [extracellular]. (reversible), encoded by SLC16A6 or SLC16A3 or SLC16A1 or SLC16A4 or SLC16A5.
- butyrate [cytosol] + retinoate [extracellular] => butyrate [extracellular] + retinoate [cytosol]. HMR_6051, encoded by SLC16A6 or SLC16A3 or SLC16A1 or SLC16A4 or SLC16A5.
- butyrate [extracellular] + propanoate [cytosol] => butyrate [cytosol] + propanoate [extracellular]. (reversible), encoded by SLC16A6 or SLC16A3 or SLC16A1 or SLC16A4 or SLC16A5.
- AKG [extracellular] + butyrate [cytosol] => AKG [cytosol] + butyrate [extracellular]. (reversible), encoded by SLC16A6 or SLC16A3 or SLC16A1 or SLC16A4 or SLC16A5.
- AKG [cytosol] + dehydroepiandrosterone sulfate [extracellular] => AKG [extracellular] + dehydroepiandrosterone sulfate [cytosol]. HMR 9623, encoded by SLC22A7 or SLC22A11.
- AKG [extracellular] + L-lactate [cytosol] => AKG [cytosol] + L-lactate [extracellular]. (reversible), encoded by SLC16A6 or SLC16A3 or SLC16A1 or SLC16A4 or SLC16A5.
- AKG [cytosol] + estrone 3-sulfate [extracellular] => AKG [extracellular] + estrone 3-sulfate [cytosol]. HMR 9624, encoded by SLC22A7 or SLC22A11.
- AKG [extracellular] + retinoate [cytosol] => AKG [cytosol] + retinoate [extracellular]. (reversible), encoded by SLC16A6 or SLC16A3 or SLC16A1 or SLC16A4 or SLC16A5.
- 2-hydroxybutyrate [extracellular] + AKG [cytosol] => 2-hydroxybutyrate [cytosol] + AKG [extracellular]. (reversible), encoded by SLC16A6 or SLC16A3 or SLC16A1 or SLC16A4 or SLC16A5.
- formate [cytosol] + retinoate [extracellular] => formate [extracellular] + retinoate [cytosol]. HMR_6040, encoded by SLC16A6 or SLC16A3 or SLC16A1 or SLC16A4 or SLC16A5.
- formate [extracellular] + pyruvate [cytosol] => formate [cytosol] + pyruvate [extracellular]. (reversible), encoded by SLC16A6 or SLC16A3 or SLC16A1 or SLC16A4 or SLC16A5.
- formate [cytosol] + L-lactate [extracellular] => formate [extracellular] + L-lactate [cytosol]. (reversible), encoded by SLC16A6 or SLC16A3 or SLC16A1 or SLC16A4 or SLC16A5.
- formate [extracellular] + propanoate [cytosol] => formate [cytosol] + propanoate [extracellular]. (reversible), encoded by SLC16A6 or SLC16A3 or SLC16A1 or SLC16A4 or SLC16A5.
- L-lactate [cytosol] + propanoate [extracellular] => L-lactate [extracellular] + propanoate [cytosol]. HMR_6042, encoded by SLC16A6 or SLC16A3 or SLC16A1 or SLC16A4 or SLC16A5.
- H+ [extracellular] + L-lactate [extracellular] => H+ [cytosol] + L-lactate [cytosol]. HMR_5998, encoded by SLC16A6 or SLC16A3 or SLC16A1 or SLC16A4 or SLC16A5.
- L-lactate [cytosol] + pyruvate [extracellular] => L-lactate [extracellular] + pyruvate [cytosol]. HMR_6018, encoded by SLC16A6 or SLC16A3 or SLC16A1 or SLC16A4 or SLC16A5.
- L-lactate [extracellular] + pyruvate [cytosol] => L-lactate [cytosol] + pyruvate [extracellular]. (reversible), encoded by SLC16A6 or SLC16A3 or SLC16A1 or SLC16A4 or SLC16A5.
- L-lactate [cytosol] + retinoate [extracellular] => L-lactate [extracellular] + retinoate [cytosol]. HMR_6049, encoded by SLC16A6 or SLC16A3 or SLC16A1 or SLC16A4 or SLC16A5.
- L-lactate [extracellular] + propanoate [cytosol] => L-lactate [cytosol] + propanoate [extracellular]. (reversible), encoded by SLC16A6 or SLC16A3 or SLC16A1 or SLC16A4 or SLC16A5.
- propanoate [extracellular] + pyruvate [cytosol] => propanoate [cytosol] + pyruvate [extracellular]. (reversible), encoded by SLC16A6 or SLC16A3 or SLC16A1 or SLC16A4 or SLC16A5.
- propanoate [cytosol] + pyruvate [extracellular] => propanoate [extracellular] + pyruvate [cytosol]. HMR_6017, encoded by SLC16A6 or SLC16A3 or SLC16A1 or SLC16A4 or SLC16A5.
- propanoate [extracellular] + retinoate [cytosol] => propanoate [cytosol] + retinoate [extracellular]. (reversible), encoded by SLC16A6 or SLC16A3 or SLC16A1 or SLC16A4 or SLC16A5.
- propanoate [cytosol] + retinoate [extracellular] => propanoate [extracellular] + retinoate [cytosol]. HMR_6044, encoded by SLC16A6 or SLC16A3 or SLC16A1 or SLC16A4 or SLC16A5.
- acetoacetate [extracellular] + retinoate [cytosol] => acetoacetate [cytosol] + retinoate [extracellular]. (reversible), encoded by SLC16A6 or SLC16A3 or SLC16A1 or SLC16A4 or SLC16A5.
- pyruvate [extracellular] + retinoate [cytosol] => pyruvate [cytosol] + retinoate [extracellular]. (reversible), encoded by SLC16A6 or SLC16A3 or SLC16A1 or SLC16A4 or SLC16A5.
- acetate [extracellular] + retinoate [cytosol] => acetate [cytosol] + retinoate [extracellular]. (reversible), encoded by SLC16A6 or SLC16A3 or SLC16A1 or SLC16A4 or SLC16A5.
- formate [extracellular] + retinoate [cytosol] => formate [cytosol] + retinoate [extracellular]. (reversible), encoded by SLC16A6 or SLC16A3 or SLC16A1 or SLC16A4 or SLC16A5.
- L-lactate [extracellular] + retinoate [cytosol] => L-lactate [cytosol] + retinoate [extracellular]. (reversible), encoded by SLC16A6 or SLC16A3 or SLC16A1 or SLC16A4 or SLC16A5.
- butyrate [extracellular] + retinoate [cytosol] => butyrate [cytosol] + retinoate [extracellular]. (reversible), encoded by SLC16A6 or SLC16A3 or SLC16A1 or SLC16A4 or SLC16A5.
- acetoacetate [extracellular] + butyrate [cytosol] => acetoacetate [cytosol] + butyrate [extracellular]. (reversible), encoded by SLC16A6 or SLC16A3 or SLC16A1 or SLC16A4 or SLC16A5.
- butyrate [cytosol] + L-lactate [extracellular] => butyrate [extracellular] + L-lactate [cytosol]. (reversible), encoded by SLC16A6 or SLC16A3 or SLC16A1 or SLC16A4 or SLC16A5.
- beta-alanine [extracellular] + chloride [extracellular] + 2 Na+ [extracellular] => beta-alanine [cytosol] + chloride [cytosol] + 2 Na+ [cytosol]. HMR_9601, encoded by SLC6A14 or SLC6A6 or SLC6A9.
- beta-alanine [extracellular] + 2 chloride [extracellular] + 3 Na+ [extracellular] => beta-alanine [cytosol] + 2 chloride [cytosol] + 3 Na+ [cytosol]. HMR 9602, encoded by SLC6A12.
- betaine [extracellular] + 2 chloride [extracellular] + 3 Na+ [extracellular] => betaine [cytosol] + 2 chloride [cytosol] + 3 Na+ [cytosol]. HMR 9603, encoded by SLC6A12.
- 4-aminobutyrate [extracellular] + 2 chloride [extracellular] + 3 Na+ [extracellular] => 4-aminobutyrate [cytosol] + 2 chloride [cytosol] + 3 Na+ [cytosol]. HMR 9604, encoded by SLC6A12.
- 4-aminobutyrate [extracellular] + chloride [extracellular] + 2 Na+ [extracellular] => 4-aminobutyrate [cytosol] + chloride [cytosol] + 2 Na+ [cytosol]. HMR 9613, encoded by SLC6A11.
- estradiol-17beta 3-glucuronide [extracellular] + HCO3- [cytosol] => estradiol-17beta 3-glucuronide [cytosol] + HCO3- [extracellular]. HMR_7651, encoded by SLCO4A1.
- ATP [cytosol] + estradiol-17beta 3-glucuronide [cytosol] + H2O [cytosol] => ADP [cytosol] + estradiol-17beta 3-glucuronide [extracellular] + Pi [cytosol]. HMR_7650, encoded by ABCC4.
- 2 HCO3- [cytosol] + Na+ [cytosol] => 2 HCO3- [extracellular] + Na+ [extracellular]. HMR_8076, encoded by SLC4A7.
- 3 HCO3- [cytosol] + Na+ [cytosol] => 3 HCO3- [extracellular] + Na+ [extracellular]. HMR_8077, encoded by SLC4A7.
- dehydroepiandrosterone sulfate [extracellular] + HCO3- [cytosol] => dehydroepiandrosterone sulfate [cytosol] + HCO3- [extracellular]. HMR_8847, encoded by SLCO2B1.
- ATP [cytosol] + H2O [cytosol] + S-glutathionyl-ethacrynic acid [cytosol] => ADP [cytosol] + Pi [cytosol] + S-glutathionyl-ethacrynic acid [extracellular]. HMR_5445, encoded by ABCC5.
- ATP [cytosol] + H2O [cytosol] + S-glutathionyl-2-4-dinitrobenzene [cytosol] => ADP [cytosol] + Pi [cytosol] + S-glutathionyl-2-4-dinitrobenzene [extracellular]. HMR_5444, encoded by ABCC5.
- 2 K+ [cytosol] + 2 Na+ [extracellular] + serotonin [extracellular] => 2 K+ [extracellular] + 2 Na+ [cytosol] + serotonin [cytosol]. HMR_6244, encoded by SLC6A4.
- serotonin [cytosol] => serotonin [extracellular]. HMR_6243, encoded by SLC22A3 or SLC29A4.
- serotonin [extracellular] => serotonin [cytosol]. (reversible), encoded by SLC22A3 or SLC29A4.
- noradrenaline [extracellular] => noradrenaline [cytosol]. (reversible), encoded by SLC22A3 or SLC29A4.
- noradrenaline [cytosol] => noradrenaline [extracellular]. HMR_6241, encoded by SLC22A3 or SLC29A4.
- 2 ATP [cytosol] + 2 H2O [cytosol] + 3 noradrenaline [cytosol] => 2 ADP [cytosol] + 3 noradrenaline [extracellular] + 2 Pi [cytosol]. HMR_7637, encoded by SLC18A2.
- guanidine [cytosol] => guanidine [extracellular]. HMR 9581, encoded by SLC22A3.
- guanidine [extracellular] + H+ [extracellular] => guanidine [cytosol] + H+ [cytosol]. HMR 9582, encoded by SLC47A1.
- guanidine [extracellular] => guanidine [cytosol]. (reversible), encoded by SLC22A3.
- metformin [cytosol] => metformin [extracellular]. HMR 9583, encoded by SLC22A2 or SLC22A1.
- H+ [extracellular] + metformin [extracellular] => H+ [cytosol] + metformin [cytosol]. HMR 9584, encoded by SLC47A1.
- metformin [extracellular] => metformin [cytosol]. (reversible), encoded by SLC22A2 or SLC22A1.
- cholesterol [cytosol] => cholesterol [extracellular]. HMR_0018, encoded by NPC1L1.
- cholesterol [extracellular] => cholesterol [cytosol]. (reversible), encoded by NPC1L1.
- ATP [cytosol] + cholesterol [cytosol] + H2O [cytosol] => ADP [cytosol] + cholesterol [extracellular] + Pi [cytosol]. HMR_1911, encoded by ABCG5 or ABCG8 or ABCA1.
- glycerol [cytosol] => glycerol [extracellular]. HMR_0444, encoded by AQP3.
- glycerol [extracellular] => glycerol [cytosol]. (reversible), encoded by AQP3.
- glucosylceramide pool [cytosol] => glucosylceramide pool [extracellular]. HMR 0770, encoded by GLTP.
- glucosylceramide pool [extracellular] => glucosylceramide pool [cytosol]. (reversible), encoded by GLTP.
- leukotriene E4 [cytosol] => leukotriene E4 [extracellular]. HMR_1086, no gene assigned.
- leukotriene E4 [extracellular] => leukotriene E4 [cytosol]. (reversible), no gene assigned.
- O2- [cytosol] => O2- [extracellular]. HMR_3959, no gene assigned.
- O2- [extracellular] => O2- [cytosol]. (reversible), no gene assigned.
- xanthurenate [cytosol] => xanthurenate [extracellular]. HMR_4249, no gene assigned.
- xanthurenate [extracellular] => xanthurenate [cytosol]. (reversible), no gene assigned.
- fructose [cytosol] => fructose [extracellular]. HMR_4321, encoded by SLC2A9 or SLC2A11 or SLC2A8 or SLC2A2.
- fructose [extracellular] + Na+ [extracellular] => fructose [cytosol] + Na+ [cytosol]. HMR_8872, encoded by SLC5A9.
- fructose [extracellular] => fructose [cytosol]. (reversible), encoded by SLC2A9 or SLC2A11 or SLC2A8 or SLC2A2.
- galactose [cytosol] => galactose [extracellular]. HMR_4858, encoded by SLC2A3 or SLC2A1 or SLC2A8 or SLC2A2 or SLC2A10.
- galactose [extracellular] + Na+ [extracellular] => galactose [cytosol] + Na+ [cytosol]. HMR_8876, encoded by SLC5A9.
- galactose [extracellular] => galactose [cytosol]. (reversible), encoded by SLC2A3 or SLC2A1 or SLC2A8 or SLC2A2 or SLC2A10.
- inositol [cytosol] => inositol [extracellular]. HMR_4861, encoded by SLC2A13.
- inositol [extracellular] + Na+ [extracellular] => inositol [cytosol] + Na+ [cytosol]. HMR_8911, encoded by SLC5A3.
- inositol [extracellular] + 2 Na+ [extracellular] => inositol [cytosol] + 2 Na+ [cytosol]. HMR_8912, encoded by SLC5A11 or SLC5A3.
- H+ [extracellular] + inositol [extracellular] => H+ [cytosol] + inositol [cytosol]. HMR_9611, encoded by SLC2A13.
- inositol [extracellular] => inositol [cytosol]. (reversible), encoded by SLC2A13.
- cystine [extracellular] + glutamate [cytosol] => cystine [cytosol] + glutamate [extracellular]. HMR_4931, encoded by SLC7A11 or SLC3A2.
- glutamate [extracellular] + H+ [extracellular] + K+ [cytosol] + 3 Na+ [extracellular] => glutamate [cytosol] + H+ [cytosol] + K+ [extracellular] + 3 Na+ [cytosol]. HMR_4932, encoded by SLC1A2.
- glutamate [extracellular] + Na+ [extracellular] => glutamate [cytosol] + Na+ [cytosol]. HMR_5330, encoded by SLC1A2 or SLC25A20.
- UTP [cytosol] => UTP [extracellular]. HMR_4947, no gene assigned.
- UTP [extracellular] => UTP [cytosol]. (reversible), no gene assigned.
- choline [cytosol] => choline [extracellular]. HMR_4954, encoded by SLC44A1 or SLC44A2 or SLC44A5 or SLC44A3 or SLC22A5 or SLC44A4.
- choline [extracellular] => choline [cytosol]. (reversible), encoded by SLC44A1 or SLC44A2 or SLC44A5 or SLC44A3 or SLC22A5 or SLC44A4.
- mannose [cytosol] => mannose [extracellular]. HMR_4973, encoded by SLC2A3 or SLC2A1 or SLC2A2.
- mannose [extracellular] + Na+ [extracellular] => mannose [cytosol] + Na+ [cytosol]. HMR_4975, encoded by SLC5A9.
- mannose [extracellular] => mannose [cytosol]. (reversible), encoded by SLC2A3 or SLC2A1 or SLC2A2.
- spermidine [cytosol] => spermidine [extracellular]. HMR_4994, encoded by SLC22A1.
- spermidine [extracellular] => spermidine [cytosol]. (reversible), encoded by SLC22A1.
- histamine [cytosol] => histamine [extracellular]. HMR_4999, encoded by SLC22A3.
- histamine [extracellular] => histamine [cytosol]. (reversible), encoded by SLC22A3.
- 2 ATP [cytosol] + 2 H2O [cytosol] + 3 histamine [cytosol] => 2 ADP [cytosol] + 3 histamine [extracellular] + 2 Pi [cytosol]. HMR_7633, encoded by SLC18A2.
- ethanol [cytosol] => ethanol [extracellular]. HMR_5000, no gene assigned.
- ethanol [extracellular] => ethanol [cytosol]. (reversible), no gene assigned.
- cytidine [cytosol] => cytidine [extracellular]. HMR_5003, encoded by SLC29A1.
- cytidine [extracellular] => cytidine [cytosol]. (reversible), encoded by SLC29A1.
- deoxyuridine [cytosol] => deoxyuridine [extracellular]. HMR_5008, encoded by SLC29A1.
- deoxyuridine [extracellular] => deoxyuridine [cytosol]. (reversible), encoded by SLC29A1.
- pyridoxamine [cytosol] => pyridoxamine [extracellular]. HMR_5010, no gene assigned.
- pyridoxamine [extracellular] => pyridoxamine [cytosol]. (reversible), no gene assigned.
- glucose [cytosol] => glucose [extracellular]. HMR_5029, encoded by SLC2A3 or SLC2A9 or SLC2A1 or SLC2A11 or SLC2A8 or SLC5A2 or SLC2A6 or SLC2A2 or SLC2A14 or SLC2A4 or SLC2A10.
- glucose [extracellular] + Na+ [extracellular] => glucose [cytosol] + Na+ [cytosol]. HMR_5450, encoded by SLC5A9 or SLC5A2 or SLC5A11.
- glucose [extracellular] => glucose [cytosol]. (reversible), encoded by SLC2A3 or SLC2A9 or SLC2A1 or SLC2A11 or SLC2A8 or SLC5A2 or SLC2A6 or SLC2A2 or SLC2A14 or SLC2A4 or SLC2A10.
- adenosine [cytosol] => adenosine [extracellular]. HMR_5032, encoded by SLC29A1 or SLC29A4.
- adenosine [extracellular] => adenosine [cytosol]. (reversible), encoded by SLC29A1 or SLC29A4.
- thymidine [cytosol] => thymidine [extracellular]. HMR_5034, encoded by SLC29A1.
- thymidine [extracellular] => thymidine [cytosol]. (reversible), encoded by SLC29A1.
- uridine [cytosol] => uridine [extracellular]. HMR_5035, encoded by SLC29A1.
- uridine [extracellular] => uridine [cytosol]. (reversible), encoded by SLC29A1.
- guanosine [cytosol] => guanosine [extracellular]. HMR_5037, encoded by SLC29A1.
- guanosine [extracellular] => guanosine [cytosol]. (reversible), encoded by SLC29A1.
- inosine [cytosol] => inosine [extracellular]. HMR_5042, encoded by SLC29A1.
- inosine [extracellular] => inosine [cytosol]. (reversible), encoded by SLC29A1.
- albumin [cytosol] => albumin [extracellular]. HMR_5198, no gene assigned.
- albumin [extracellular] => albumin [cytosol]. (reversible), no gene assigned.
- methanol [cytosol] => methanol [extracellular]. HMR_5296, no gene assigned.
- methanol [extracellular] => methanol [cytosol]. (reversible), no gene assigned.
- ATP [cytosol] + H2O [cytosol] + urate [cytosol] => ADP [cytosol] + Pi [cytosol] + urate [extracellular]. HMR_5446, encoded by ABCC4.
- urate [extracellular] => urate [cytosol]. HMR_9198, encoded by SLC2A9.
- Fe2+ [extracellular] + H+ [extracellular] => Fe2+ [cytosol] + H+ [cytosol]. HMR_5987, encoded by SLC11A2 or SLC40A1.
- Fe2+ [cytosol] => Fe2+ [extracellular]. HMR_9197, encoded by SLC40A1.
- H+ [extracellular] + zinc [extracellular] => H+ [cytosol] + zinc [cytosol]. HMR_5989, encoded by SLC7A6 or SLC39A14 or SLC11A2 or SLC39A8 or SLC39A5 or SLC39A6 or SLC39A3 or SLC39A1 or SLC39A4 or SLC39A10.
- zinc [cytosol] => zinc [extracellular]. HMR_6370, encoded by SLC30A1.
- leukotriene A4 [cytosol] => leukotriene A4 [extracellular]. HMR_6254, no gene assigned.
- leukotriene A4 [extracellular] => leukotriene A4 [cytosol]. (reversible), no gene assigned.
- reverse triiodthyronine [cytosol] => reverse triiodthyronine [extracellular]. HMR_6257, encoded by SLCO4A1.
- reverse triiodthyronine [extracellular] => reverse triiodthyronine [cytosol]. (reversible), encoded by SLCO4A1.
- deoxyguanosine [cytosol] => deoxyguanosine [extracellular]. HMR_6366, encoded by SLC29A1.
- deoxyguanosine [extracellular] => deoxyguanosine [cytosol]. (reversible), encoded by SLC29A1.
- deoxyadenosine [cytosol] => deoxyadenosine [extracellular]. HMR_6367, encoded by SLC29A1.
- deoxyadenosine [extracellular] => deoxyadenosine [cytosol]. (reversible), encoded by SLC29A1.
- deoxycytidine [cytosol] => deoxycytidine [extracellular]. HMR_6368, encoded by SLC29A1.
- deoxycytidine [extracellular] => deoxycytidine [cytosol]. (reversible), encoded by SLC29A1.
- alpha-tocotrienol [cytosol] => alpha-tocotrienol [extracellular]. HMR_6424, no gene assigned.
- alpha-tocotrienol [extracellular] => alpha-tocotrienol [cytosol]. (reversible), no gene assigned.
- gamma-tocopherol [cytosol] => gamma-tocopherol [extracellular]. HMR_6462, no gene assigned.
- gamma-tocopherol [extracellular] => gamma-tocopherol [cytosol]. (reversible), no gene assigned.
- alpha-tocopherol [cytosol] => alpha-tocopherol [extracellular]. HMR_6474, no gene assigned.
- alpha-tocopherol [extracellular] => alpha-tocopherol [cytosol]. (reversible), no gene assigned.
- riboflavin [cytosol] => riboflavin [extracellular]. HMR_6505, no gene assigned.
- riboflavin [extracellular] => riboflavin [cytosol]. (reversible), no gene assigned.
- hydrogen-cyanide [cytosol] => hydrogen-cyanide [extracellular]. HMR_6516, no gene assigned.
- hydrogen-cyanide [extracellular] => hydrogen-cyanide [cytosol]. (reversible), no gene assigned.
- 3 adrenaline [cytosol] + 2 ATP [cytosol] + 2 H2O [cytosol] => 2 ADP [cytosol] + 3 adrenaline [extracellular] + 2 Pi [cytosol]. HMR_7635, encoded by SLC18A2.
- adrenaline [extracellular] => adrenaline [cytosol]. (reversible), encoded by SLC29A4.
- adrenaline [cytosol] => adrenaline [extracellular]. HMR_9192, encoded by SLC29A4.
- PNP [cytosol] => PNP [extracellular]. HMR_7690, no gene assigned.
- PNP [extracellular] => PNP [cytosol]. (reversible), no gene assigned.
- heme [cytosol] => heme [extracellular]. HMR_7735, encoded by SLC46A1.
- heme [extracellular] => heme [cytosol]. (reversible), encoded by SLC46A1.
- ethanolamine [cytosol] => ethanolamine [extracellular]. HMR_7896, no gene assigned.
- ethanolamine [extracellular] => ethanolamine [cytosol]. (reversible), no gene assigned.
- ITP [cytosol] => ITP [extracellular]. HMR 7898, no gene assigned.
- ITP [extracellular] => ITP [cytosol]. (reversible), no gene assigned.
- dITP [cytosol] => dITP [extracellular]. HMR 7900, no gene assigned.
- dITP [extracellular] => dITP [cytosol]. (reversible), no gene assigned.
- ADP-ribose [cytosol] => ADP-ribose [extracellular]. HMR_7905, no gene assigned.
- ADP-ribose [extracellular] => ADP-ribose [cytosol]. (reversible), no gene assigned.
- vitamin D2 [cytosol] => vitamin D2 [extracellular]. HMR_7994, no gene assigned.
- vitamin D2 [extracellular] => vitamin D2 [cytosol]. (reversible), no gene assigned.
- ebastine [cytosol] => ebastine [extracellular]. HMR_8057, no gene assigned.
- ebastine [extracellular] => ebastine [cytosol]. (reversible), no gene assigned.
- L-dopa [cytosol] => L-dopa [extracellular]. HMR_8081, encoded by SLC16A10.
- L-dopa [extracellular] => L-dopa [cytosol]. (reversible), encoded by SLC16A10.
- acetyl-CoA [cytosol] => acetyl-CoA [Golgi apparatus]. HMR_8225, encoded by SLC33A1.
- acetyl-CoA [Golgi apparatus] => acetyl-CoA [cytosol]. (reversible), encoded by SLC33A1.
- L-arabinose [cytosol] => L-arabinose [extracellular]. HMR_8340, no gene assigned.
- L-arabinose [extracellular] => L-arabinose [cytosol]. (reversible), no gene assigned.
- chitin-component [cytosol] => chitin-component [extracellular]. HMR 8374, no gene assigned.
- chitin-component [extracellular] => chitin-component [cytosol]. (reversible), no gene assigned.
- maltodecaose [cytosol] => maltodecaose [extracellular]. HMR 8567, no gene assigned.
- maltodecaose [extracellular] => maltodecaose [cytosol]. (reversible), no gene assigned.
- maltose [cytosol] => maltose [extracellular]. HMR_8586, encoded by SLC2A3.
- maltose [extracellular] => maltose [cytosol]. (reversible), encoded by SLC2A3.
- L-carnitine [cytosol] => L-carnitine [extracellular]. HMR_8676, encoded by SLC22A5.
- L-carnitine [extracellular] + Na+ [extracellular] => L-carnitine [cytosol] + Na+ [cytosol]. HMR_8677, encoded by SLC22A5.
- L-carnitine [extracellular] => L-carnitine [cytosol]. (reversible), encoded by SLC22A5.
- cortisol [cytosol] => cortisol [extracellular]. HMR_8678, no gene assigned.
- cortisol [extracellular] => cortisol [cytosol]. (reversible), no gene assigned.
- dehydroascorbic acid [cytosol] => dehydroascorbic acid [extracellular]. HMR_8846, encoded by SLC2A3 or SLC2A1 or SLC2A4.
- dehydroascorbic acid [extracellular] => dehydroascorbic acid [cytosol]. (reversible), encoded by SLC2A3 or SLC2A1 or SLC2A4.
- D-xylose [cytosol] => D-xylose [extracellular]. HMR_8867, encoded by SLC2A3.
- D-xylose [extracellular] => D-xylose [cytosol]. (reversible), encoded by SLC2A3.
- globoside [cytosol] => globoside [extracellular]. HMR_8878, no gene assigned.
- globoside [extracellular] => globoside [cytosol]. (reversible), no gene assigned.
- GQ1b [cytosol] => GQ1b [extracellular]. HMR_8901, no gene assigned.
- GQ1b [extracellular] => GQ1b [cytosol]. (reversible), no gene assigned.
- XTP [cytosol] => XTP [extracellular]. HMR_9173, no gene assigned.
- XTP [extracellular] => XTP [cytosol]. (reversible), no gene assigned.
- estriol [cytosol] => estriol [extracellular]. HMR 9176, no gene assigned.
- estriol [extracellular] => estriol [cytosol]. (reversible), no gene assigned.
- etiocholanolone [cytosol] => etiocholanolone [extracellular]. HMR 9178, no gene assigned.
- etiocholanolone [extracellular] => etiocholanolone [cytosol]. (reversible), no gene assigned.
- ADP-glucose [cytosol] => ADP-glucose [extracellular]. HMR_9183, no gene assigned.
- ADP-glucose [extracellular] => ADP-glucose [cytosol]. (reversible), no gene assigned.
- ADP-mannose [cytosol] => ADP-mannose [extracellular]. HMR 9184, no gene assigned.
- ADP-mannose [extracellular] => ADP-mannose [cytosol]. (reversible), no gene assigned.
- D-ribulose [cytosol] => D-ribulose [extracellular]. HMR 9185, no gene assigned.
- D-ribulose [extracellular] => D-ribulose [cytosol]. (reversible), no gene assigned.
- G00040 [cytosol] => G00040 [extracellular]. HMR_9643, no gene assigned.
- G00040 [extracellular] => G00040 [cytosol]. (reversible), no gene assigned.
- glycophosphatidylinositol-(GPI)-anchored-protein-precursor [cytosol] => glycophosphatidylinositol-(GPI)-anchored-protein-precursor [extracellular]. HMR_9731, no gene assigned.
- glycophosphatidylinositol-(GPI)-anchored-protein-precursor [extracellular] => glycophosphatidylinositol-(GPI)-anchored-protein-precursor [cytosol]. (reversible), no gene assigned.
- D-glucitol [cytosol] => D-glucitol [extracellular]. HMR_4312, encoded by ARCN1 or COPE or COPA or COPB1 or COPG2 or COPG1 or COPB2.
- D-glucitol [extracellular] => D-glucitol [cytosol]. (reversible), encoded by ARCN1 or COPE or COPA or COPB1 or COPG2 or COPG1 or COPB2.